AGORA2 Cutibacterium acnes HL037PA1: Drug metabolism
Organism: Cutibacterium acnes HL037PA1
171 reactions and 2 genes.

1. 1-hydroxy S-ibuprofen beta-glucuronidase
   1-hydroxy S-ibuprofen-glucuronide + H2O => 1-hydroxy S-ibuprofen + D-glucuronate + H+  (cytosol)
   Genes: 765122.3.824_56.peg

2. 1-OH-midazolam-glucuronide beta-glucuronidase
   1-OH-midazolam-glucuronide + H2O => 1-OH-midazolam + D-glucuronate  (cytosol)
   Genes: 765122.3.824_56.peg

3. 2-hydroxy-atorvastatin-acyl-glucuronide beta-glucuronidase
   2-hydroxy-atorvastatin-acyl-glucuronide + H2O => 2-hydroxy-atorvastatin-acid / ortho-hydroxy-atorvastatin acid + D-glucuronate + H+  (cytosol)
   Genes: 765122.3.824_56.peg

4. 2-hydroxy-atorvastatin-lactone-glucuronide beta-glucuronidase
   2-hydroxy-atorvastatin-lactone-glucuronide + H2O => 2-hydroxy-atorvastatin-lactone / ortho-hydroxy-atorvastatin lactone + D-glucuronate  (cytosol)
   Genes: 765122.3.824_56.peg

5. 2-hydroxy-S-ibuprofen beta-glucuronidase
   2-hydroxy S-ibuprofen-glucuronide + H2O => 2-hydroxy-S-ibuprofen + D-glucuronate + H+  (cytosol)
   Genes: 765122.3.824_56.peg

6. 2-Hydroxy Carbamazepine Glucuronide beta-glucuronidase
   2-Hydroxy Carbamazepine Glucuronide + H2O => 2-Hydroxycarbamazepine + D-glucuronate  (cytosol)
   Genes: 765122.3.824_56.peg

7. 2-Hydroxymetronidazole Glucuronide beta-glucuronidase
   2-Hydroxymetronidazole Glucuronide + H2O => 2-Hydroxymetronidazole + D-glucuronate  (cytosol)
   Genes: 765122.3.824_56.peg

8. 3-hydroxy S-ibuprofen beta-glucuronidase
   3-hydroxy S-ibuprofen-glucuronide + H2O => 3-hydroxy S-ibuprofen + D-glucuronate + H+  (cytosol)
   Genes: 765122.3.824_56.peg

9. 3-Hydroxy Carbamazepine Glucuronide beta-glucuronidase
   3-Hydroxy Carbamazepine Glucuronide + H2O => 3-Hydroxycarbamazepine + D-glucuronate  (cytosol)
   Genes: 765122.3.824_56.peg

10. 3-Hydroxydesloratadine Glucuronide beta-glucuronidase
   3-Hydroxydesloratadine Glucuronide + H2O => 3-Hydroxydesloratadine + D-glucuronate  (cytosol)
   Genes: 765122.3.824_56.peg

11. 3-Hydroxy N-Desethylamiodarone Glucuronide (3-Hydroxy_MDEA_Glc) (M15) beta-glucuronidase
   3-Hydroxy N-Desethylamiodarone Glucuronide (3-Hydroxy_MDEA_Glc) (M15) + H2O => 3-Hydroxy N-Desethylamiodarone (3-Hydroxy_MDEA) (M8) + D-glucuronate  (cytosol)
   Genes: 765122.3.824_56.peg

12. 3-Hydroxymorphinan O-Glucuronide beta-glucuronidase
   3-Hydroxymorphinan O-Glucuronide + H2O => 3-Hydroxymorphinan + D-glucuronate  (cytosol)
   Genes: 765122.3.824_56.peg

13. 4-Dehydroxytempol 1-O-Glucuronide beta-glucuronidase
   4-Dehydroxytempol 1-O-Glucuronide + H2O => 4-Dehydroxytempol + D-glucuronate + H+  (cytosol)
   Genes: 765122.3.824_56.peg

14. 4-OH-midazolam-glucuronide beta-glucuronidase
   4-OH-midazolam-glucuronide + H2O => 4-OH-midazolam + D-glucuronate  (cytosol)
   Genes: 765122.3.824_56.peg

15. 4-Hydroxydiclofenac Glucuronide beta-glucuronidase
   4-Hydroxydiclofenac Glucuronide + H2O => 4-Hydroxydiclofenac + D-glucuronate + H+  (cytosol)
   Genes: 765122.3.824_56.peg

16. 4-Hydroxybenzyl Ketoprofen Glucuronide beta-glucuronidase
   4-Hydroxybenzyl Ketoprofen Glucuronide + H2O => 4-Hydroxybenzyl Ketoprofen + D-glucuronate + H+  (cytosol)
   Genes: 765122.3.824_56.peg

17. 4-Hydroxy Levamisole Glucuronide beta-glucuronidase
   4-Hydroxy Levamisole Glucuronide + H2O => 4-Hydroxy Levamisole (M1) + D-glucuronate  (cytosol)
   Genes: 765122.3.824_56.peg

18. 4-Hydroxymethamphetamine Glucuronide beta-glucuronidase
   4-Hydroxymethamphetamine Glucuronide + H2O => 4-Hydroxymethamphetamine + D-glucuronate + H+  (cytosol)
   Genes: 765122.3.824_56.peg

19. 4-Hydroxypropranolol Glucuronide beta-glucuronidase
   4-Hydroxypropranolol Glucuronide + H2O => 4-Hydroxypropanolol + D-glucuronate  (cytosol)
   Genes: 765122.3.824_56.peg

20. 4-Hydroxy Triazolam Glucuronide beta-glucuronidase
   4-Hydroxy Triazolam Glucuronide + H2O => 4-Hydroxytriazolam + D-glucuronate  (cytosol)
   Genes: 765122.3.824_56.peg

21. 4-Hydroxyvoriconazole Glucuronide beta-glucuronidase
   4-Hydroxyvoriconazole Glucuronide + H2O => 4-Hydroxyvoriconazole + D-glucuronate + H+  (cytosol)
   Genes: 765122.3.824_56.peg

22. 5-hydroxy-fluvastatin-glucuronide beta-glucuronidase
   5-hydroxy-fluvastatin-glucuronide + H2O => 5-hydroxy-fluvastatin + D-glucuronate  (cytosol)
   Genes: 765122.3.824_56.peg

23. 5-Hydroxy-Sulfapyridine-O-Glucuronide beta-glucuronidase
   5-Hydroxy-Sulfapyridine-O-Glucuronide + H2O => 5-Hydroxy-Sulfapyridine + D-glucuronate + H+  (cytosol)
   Genes: 765122.3.824_56.peg

24. 6-beta-OH-gliclazide-glucuronide beta-glucuronidase
   6-beta-OH-gliclazide-glucuronide + H2O => 6-beta-OH-gliclazide + D-glucuronate  (cytosol)
   Genes: 765122.3.824_56.peg

25. 6-hydroxy-fluvastatin-glucuronide beta-glucuronidase
   6-hydroxy-fluvastatin-glucuronide + H2O => 6-hydroxy-fluvastatin + D-glucuronate  (cytosol)
   Genes: 765122.3.824_56.peg

26. 7-beta-OH-gliclazide beta-glucuronidase
   7-beta-OH-gliclazide-glucuronide + H2O => 7-beta-OH-gliclazide + D-glucuronate  (cytosol)
   Genes: 765122.3.824_56.peg

27. 7-hydroxy-Efavirenz Glucuronide beta-glucuronidase
   7-hydroxy-Efavirenz Glucuronide + H2O => 7-hydroxy-Efavirenz + D-glucuronate + H+  (cytosol)
   Genes: 765122.3.824_56.peg

28. 8 14-Dihydroxyefavirenz Glucuronide beta-glucuronidase
   8,14-Dihydroxyefavirenz Glucuronide + H2O => 8,14-Dihydroxyefavirenz + D-glucuronate + H+  (cytosol)
   Genes: 765122.3.824_56.peg

29. 8-hydroxy-Efavirenz Glucuronide beta-glucuronidase
   8-hydroxy-Efavirenz Glucuronide + H2O => 8-hydroxy-Efavirenz + D-glucuronate + H+  (cytosol)
   Genes: 765122.3.824_56.peg

30. Acetaminophen glucuronide beta-glucuronidase
   Acetaminophen glucuronide + H2O => acetaminophen/ paracetamol + D-glucuronate  (cytosol)
   Genes: 765122.3.824_56.peg

31. Acetaminophen Glucuronide beta-glucuronidase
   Acetaminophen Glucuronide + H2O => acetaminophen/ paracetamol + D-glucuronate  (cytosol)
   Genes: 765122.3.824_56.peg

32. Acetyl 4-Aminobenzoylglycine Glucuronide beta-glucuronidase
   Acetyl 4-Aminobenzoylglycine Glucuronide + H2O => Acetyl 4-Aminobenzoylglycine + D-glucuronate  (cytosol)
   Genes: 765122.3.824_56.peg

33. 4-Hydroxyalprazolam Glucuronide beta-glucuronidase
   4-Hydroxyalprazolam Glucuronide + H2O => 4-Hydroxyalprazolam + D-glucuronate  (cytosol)
   Genes: 765122.3.824_56.peg

34. Alpha-Hydroxyalprazolam Glucuronide beta-glucuronidase
   Alpha-Hydroxyalprazolam Glucuronide + H2O => Alpha-Hydroxyalprazolam + D-glucuronate  (cytosol)
   Genes: 765122.3.824_56.peg

35. Desmethylalfentanil Glucuronide (AM14 Glucuronide) beta-glucuronidase
   Desmethylalfentanil Glucuronide (AM14 Glucuronide) + H2O => Desmethylalfentanil (AM14) + D-glucuronate + H+  (cytosol)
   Genes: 765122.3.824_56.peg

36. AM1c-glucuronide (cyclosporine) beta-glucuronidase
   AM1c-glucuronide (cyclosporine) + H2O => AM1c (cyclosporine) + D-glucuronate  (cytosol)
   Genes: 765122.3.824_56.peg

37. N-(4-Hydroxyphenyl)Propanamide Glucuronide (AM5 Glucuronide) beta-glucuronidase
   N-(4-Hydroxyphenyl)Propanamide Glucuronide (AM5 Glucuronide) + H2O => N-(4-Hydroxyphenyl)Propanamide (AM5) + D-glucuronate + H+  (cytosol)
   Genes: 765122.3.824_56.peg

38. Desmethylnoralfentanil Glucuronide (AM6 Glucuronide) beta-glucuronidase
   Desmethylnoralfentanil Glucuronide (AM6 Glucuronide) + H2O => Desmethylnoralfentanil (AM6) + D-glucuronate + H+  (cytosol)
   Genes: 765122.3.824_56.peg

39. Carboxylamiodarone Glucuronide (M19) beta-glucuronidase
   Carboxylamiodarone Glucuronide (M19) + H2O => Carboxylamiodarone (M12) + D-glucuronate + H+  (cytosol)
   Genes: 765122.3.824_56.peg

40. Amiodarone Glucuronide (M16) beta-glucuronidase
   Amiodarone Glucuronide (M16) + H2O => Amiodarone + D-glucuronate + H+  (cytosol)
   Genes: 765122.3.824_56.peg

41. Amantadine M6 Glucuronide beta-glucuronidase
   Amantadine M6 Glucuronide + H2O => Oxidation Product Of M3 M6 + D-glucuronate  (cytosol)
   Genes: 765122.3.824_56.peg

42. 4-Aminobenzoylglycine Glucuronide beta-glucuronidase
   4-Aminobenzoylglycine Glucuronide + H2O => 4-Aminobenzoylglycine + D-glucuronate  (cytosol)
   Genes: 765122.3.824_56.peg

43. atorvastatin-acyl-glucuronide / G2 beta-glucuronidase
   atorvastatin-acyl-glucuronide / G2 => atorvastatin-lactone + D-glucuronate  (cytosol)
   Genes: 765122.3.824_56.peg

44. atorvastatin-ether-glucuronide -G1 beta-glucuronidase
   atorvastatin-ether-glucuronide -G1 + 2 H2O => atorvastatin-acid + 2 D-glucuronate  (cytosol)
   Genes: 765122.3.824_56.peg

45. atorvastatin-lactone-ether-glucuronide / G3 beta-glucuronidase
   atorvastatin-lactone-ether-glucuronide / G3 + H2O => atorvastatin-lactone + D-glucuronate  (cytosol)
   Genes: 765122.3.824_56.peg

46. Bis-(P-Hydroxy-Phenyl)-Pyridyl-2-Methane Glucuronide beta-glucuronidase
   Bis-(P-Hydroxy-Phenyl)-Pyridyl-2-Methane Glucuronide + H2O => (Bis-(P-Hydroxyphenyl)-Pyridyl-2-Methane + D-glucuronate + H+  (cytosol)
   Genes: 765122.3.824_56.peg

47. BILR M10 beta-glucuronidase
   BILR M10 + H2O => BILR 355 + D-glucuronate + H+  (cytosol)
   Genes: 765122.3.824_56.peg

48. BILR M12 beta-glucuronidase
   BILR M12 + H2O => BILR M7 + D-glucuronate + H+  (cytosol)
   Genes: 765122.3.824_56.peg

49. BILR M15 beta-glucuronidase
   BILR M15 + H2O => BILR M14 + D-glucuronate + H+  (cytosol)
   Genes: 765122.3.824_56.peg

50. BILR M16 beta-glucuronidase
   BILR M16 + H2O => BILR 355 + D-glucuronate + H+  (cytosol)
   Genes: 765122.3.824_56.peg

51. Bosentan Glucuronide beta-glucuronidase
   Bosentan Glucuronide + H2O => Bosentan + D-glucuronate + H+  (cytosol)
   Genes: 765122.3.824_56.peg

52. Benzoic Acid Glucuronide beta-glucuronidase
   Benzoic Acid Glucuronide + H2O => benzoate + D-glucuronate + H+  (cytosol)
   Genes: 765122.3.824_56.peg

53. S-carboxy ibuprofen beta-glucuronidase
   S-carboxy ibuprofen glucuronide + H2O => S-carboxy ibuprofen + D-glucuronate + H+  (cytosol)
   Genes: 765122.3.824_56.peg

54. Carbamazepine Glucuronide beta-glucuronidase
   Carbamazepine Glucuronide + H2O => Carbamazepine + D-glucuronate  (cytosol)
   Genes: 765122.3.824_56.peg

55. CD6168 Glucuronide beta-glucuronidase
   CD6168 Glucuronide + H2O => CD6168 + D-glucuronate + 2 H+  (cytosol)
   Genes: 765122.3.824_56.peg

56. Chloramphenicol 3-Glucuronide beta-glucuronidase
   Chloramphenicol 3-Glucuronide + H2O => Chloramphenicol + D-glucuronate  (cytosol)
   Genes: 765122.3.824_56.peg

57. Carboxycelecoxib Glucuronide beta-glucuronidase
   Carboxycelecoxib Glucuronide + H2O => Carboxycelecoxib + D-glucuronate + H+  (cytosol)
   Genes: 765122.3.824_56.peg

58. Celecoxib Glucuronide beta-glucuronidase
   Celecoxib Glucuronide + H2O => Celecoxib + D-glucuronate  (cytosol)
   Genes: 765122.3.824_56.peg

59. Clopidogrel Acyl-Beta-D-Glucuronide beta-glucuronidase
   Clopidogrel Acyl-Beta-D-Glucuronide + H2O => Clopidogrel Carboxylic Acid + D-glucuronate  (cytosol)
   Genes: 765122.3.824_56.peg

60. cerivastatin-M1-glucuronide beta-glucuronidase
   cerivastatin-M1-glucuronide + H2O => cerivastatin-M1 + D-glucuronate  (cytosol)
   Genes: 765122.3.824_56.peg

61. cerivastatin-M23-glucuronide beta-glucuronidase
   cerivastatin-M23-glucuronide + H2O => cerivastatin-M23 + D-glucuronate  (cytosol)
   Genes: 765122.3.824_56.peg

62. Deaminated Amiodarone Glucuronide (M14) beta-glucuronidase
   Deaminated Amiodarone Glucuronide (M14) + H2O => Deaminated Amiodarone (M5) + D-glucuronate  (cytosol)
   Genes: 765122.3.824_56.peg

63. Diclofenac Acyl Glucuronide beta-glucuronidase
   Diclofenac Acyl Glucuronide + H2O => Diclofenac + D-glucuronate + H+  (cytosol)
   Genes: 765122.3.824_56.peg

64. Di-N-Desethylamiodarone Glucuronide Conjugate (DDEA_Glc) beta-glucuronidase
   Di-N-Desethylamiodarone Glucuronide Conjugate (DDEA_Glc) + H2O => Di-N-Desethylamiodarone (DDEA) + D-glucuronate  (cytosol)
   Genes: 765122.3.824_56.peg

65. Desmethylastemozole Glucuronide beta-glucuronidase
   Desmethylastemozole Glucuronide + H2O => Desmethylastemizole + D-glucuronate  (cytosol)
   Genes: 765122.3.824_56.peg

66. Cytidine Deaminase (Gemcitabine)
   Gemcitabine + H2O + H+ => 2,2-Difluorodeoxyuridine + Ammonium  (cytosol)
   Genes: 765122.3.955.peg

67. Digoxin 16-Glucuronide beta-glucuronidase
   Digoxin 16-Glucuronide + H2O => Digoxin + D-glucuronate + H+  (cytosol)
   Genes: 765122.3.824_56.peg

68. Deleobuvir Glucuronide beta-glucuronidase
   Deleobuvir Glucuronide + H2O => Deleobuvir + D-glucuronate + 2 H+  (cytosol)
   Genes: 765122.3.824_56.peg

69. Donepezil Metabolite M11 beta-glucuronidase
   Donepezil Metabolite M11 + H2O => 6-O-Desmethyldonepezil + D-glucuronate  (cytosol)
   Genes: 765122.3.824_56.peg

70. Donepezil Metabolite M12 beta-glucuronidase
   Donepezil Metabolite M12 + H2O => 5-O-Desmethyl Donepezil + D-glucuronate  (cytosol)
   Genes: 765122.3.824_56.peg

71. Donepezil Metabolite M13 beta-glucuronidase
   Donepezil Metabolite M13 + H2O => Donepezil Metabolite M9 + D-glucuronate  (cytosol)
   Genes: 765122.3.824_56.peg

72. Donepezil Metabolite M14 beta-glucuronidase
   Donepezil Metabolite M14 + H2O => Donepezil Metabolite M9 + D-glucuronate  (cytosol)
   Genes: 765122.3.824_56.peg

73. Etravarine Dihydroxylated Glucuronide beta-glucuronidase
   Etravarine Dihydroxylated Glucuronide + H2O => Etravarine Dihydroxylated (M4, M5, M6) + D-glucuronate + H+  (cytosol)
   Genes: 765122.3.824_56.peg

74. Dihydroxyvoriconazole Glucuronide beta-glucuronidase
   Dihydroxyvoriconazole Glucuronide + H2O => Dihydroxyvoriconazole + D-glucuronate + H+  (cytosol)
   Genes: 765122.3.824_56.peg

75. Dextrorphan O-Glucuronide beta-glucuronidase
   Dextrorphan O-Glucuronide + H2O => Dextrorphan + D-glucuronate + H+  (cytosol)
   Genes: 765122.3.824_56.peg

76. Efavirenz Glucuronide beta-glucuronidase
   Efavirenz Glucuronide + H2O => Efavirenz + D-glucuronate + H+  (cytosol)
   Genes: 765122.3.824_56.peg

77. Eltrombopag Glucuronide (M2) beta-glucuronidase
   Eltrombopag Glucuronide (M2) + H2O => Eltrombopag + D-glucuronate + H+  (cytosol)
   Genes: 765122.3.824_56.peg

78. Eltrombopag M4 (Glucuronide Conjugate) beta-glucuronidase
   Eltrombopag M4 (Glucuronide Conjugate) + H2O => D-glucuronate + H+ + Sb_Y (Intermediate Of M4)  (cytosol)
   Genes: 765122.3.824_56.peg

79. Estradiol-17-glucuronide beta-glucuronidase
   17beta-estradiol 3-glucosiduronic acid + H2O => Estradiol c + D-glucuronate + H+  (cytosol)
   Genes: 765122.3.824_56.peg

80. Estriol-16-glucuronide beta-glucuronidase
   16-Glucuronide-estriol + H2O => Estriol c + D-glucuronate + H+  (cytosol)
   Genes: 765122.3.824_56.peg

81. Estrone-3-glucuronide beta-glucuronidase
   estrone 3-glucosiduronic acid + H2O => Estrone cytosol + D-glucuronate + H+  (cytosol)
   Genes: 765122.3.824_56.peg

82. Ezetimibe Glucuronide beta-glucuronidase
   Ezetimibe Glucuronide + H2O => Ezetimibe + D-glucuronate  (cytosol)
   Genes: 765122.3.824_56.peg

83. fluvstatin-glucuronide beta-glucuronidase
   fluvstatin-glucuronide + H2O => fluvastatin + D-glucuronate  (cytosol)
   Genes: 765122.3.824_56.peg

84. des-isopropyl-dihydro-fluvastatin-tetranor-glucuronide beta-glucuronidase
   des-isopropyl-dihydro-fluvastatin-tetranor-glucuronide + H2O => des-isopropyl-dihydro-fluvastatin-tetranor + D-glucuronate  (cytosol)
   Genes: 765122.3.824_56.peg

85. Galantamine Glucuronide beta-glucuronidase
   Galantamine Glucuronide + H2O => D-glucuronate + Galantamine  (cytosol)
   Genes: 765122.3.824_56.peg

86. Gemfibrozil 1-O-Beta-Glucuronide beta-glucuronidase
   Gemfibrozil 1-O-Beta-Glucuronide + H2O => D-glucuronate + Gemfibrozil + H+  (cytosol)
   Genes: 765122.3.824_56.peg

87. M3 Glucuronide beta-glucuronidase
   M3 Glucuronide + H2O => D-glucuronate + Gemfibrozil M3 (Benzoic Acid Metabolite) + H+  (cytosol)
   Genes: 765122.3.824_56.peg

88. M2 Glucuronide beta-glucuronidase
   M2 Glucuronide + H2O => D-glucuronate + Gemfibrozil M2 (Benzyl Alcohol Metabolite) + H+  (cytosol)
   Genes: 765122.3.824_56.peg

89. M1 Glucuronide beta-glucuronidase
   M1 Glucuronide + H2O => D-glucuronate + Gemfibrozil M1 (4-Ring Hydroxylated Metabolite) + H+  (cytosol)
   Genes: 765122.3.824_56.peg

90. glucuronide-thiomethyl-acetaminophen conjugate beta-glucuronidase
   glucuronide-thiomethyl-acetaminophen conjugate + H2O => D-glucuronate + thiomethyl-conjugate-acetaminophen  (cytosol)
   Genes: 765122.3.824_56.peg

91. Hesperetin 3 7-Diglucuronide beta-glucuronidase
   H2O + Hesperetin 3,7-Diglucuronide => D-glucuronate + Hesperetin 7-O-Glucuronide (Aglycone Of Hesperidin)  (cytosol)
   Genes: 765122.3.824_56.peg

92. Hesperetin 7-O-Glucuronide (Aglycone Of Hesperidin) beta-glucuronidase
   H2O + Hesperetin 7-O-Glucuronide (Aglycone Of Hesperidin) => D-glucuronate + Hesperetin  (cytosol)
   Genes: 765122.3.824_56.peg

93. Hesperetin 3 7-Diglucuronide beta-glucuronidase
   H2O + Hesperetin 3,7-Diglucuronide => D-glucuronate + Hesperetin 3-O-Glucuronide (Aglycone Of Hesperidin)  (cytosol)
   Genes: 765122.3.824_56.peg

94. Hesperetin 3-O-Glucuronide (Aglycone Of Hesperidin) beta-glucuronidase
   H2O + Hesperetin 3-O-Glucuronide (Aglycone Of Hesperidin) => D-glucuronate + Hesperetin  (cytosol)
   Genes: 765122.3.824_56.peg

95. Hesperetin 3-O-Glucuronide 7-Sulfate beta-glucuronidase
   H2O + Hesperetin 3-O-Glucuronide 7-Sulfate => D-glucuronate + H+ + Hesperetin 7-O-Sulfate  (cytosol)
   Genes: 765122.3.824_56.peg

96. Hesperetin 7-O-Glucuronide 3-Sulfate beta-glucuronidase
   H2O + Hesperetin 7-O-Glucuronide 3-Sulfate => D-glucuronate + H+ + Hesperetin 3-O-Sulfate  (cytosol)
   Genes: 765122.3.824_56.peg

97. ibuprofen acyl glucuronide beta-glucuronidase
   H2O + ibuprofen acyl glucuronide => D-glucuronate + H+ + ibuprofen-S  (cytosol)
   Genes: 765122.3.824_56.peg

98. Indomethacin Glucuronide beta-glucuronidase
   H2O + Indomethacin Glucuronide => D-glucuronate + H+ + Indomethacin  (cytosol)
   Genes: 765122.3.824_56.peg

99. Indanyl Glucuronide M1 beta-glucuronidase
   H2O + Indanyl Glucuronide M1 => D-glucuronate + H+ + Indinavir  (cytosol)
   Genes: 765122.3.824_56.peg

100. Isosorbide 5-Mononitrate 2-Beta-D-Glucuronide beta-glucuronidase
   H2O + Isosorbide 5-Mononitrate 2-Beta-D-Glucuronide => D-glucuronate + Isosorbide 5-Mononitrate  (cytosol)
   Genes: 765122.3.824_56.peg

101. Ketoprofen Glucuronide beta-glucuronidase
   H2O + Ketoprofen Glucuronide => D-glucuronate + H+ + Ketoprofen (2-(3-Benzoylphenyl)Propionic Acid)  (cytosol)
   Genes: 765122.3.824_56.peg

102. Losartan-N1-glucuronide beta-glucuronidase
   H2O + Losartan-N1-glucuronide => D-glucuronate + H+ + Losartan  (cytosol)
   Genes: 765122.3.824_56.peg

103. Losartan-M4 (glucuronide derivative) beta-glucuronidase
   H2O + Losartan-M4 (glucuronide derivative) => D-glucuronate + H+ + Losartan-E3174/ losartan-M6  (cytosol)
   Genes: 765122.3.824_56.peg

104. Losartan-N2-glucuronide / Losartan-M7 beta-glucuronidase
   H2O + Losartan-N2-glucuronide / Losartan-M7 => D-glucuronate + H+ + Losartan  (cytosol)
   Genes: 765122.3.824_56.peg

105. Midazolam-glucuronide beta-glucuronidase
   H2O + Midazolam-Glucuronide => D-glucuronate + H+ + Midazolam  (cytosol)
   Genes: 765122.3.824_56.peg

106. Midazolam Glucuronide beta-glucuronidase
   H2O + Midazolam Glucuronide => D-glucuronate + Midazolam  (cytosol)
   Genes: 765122.3.824_56.peg

107. Misonidazole Glucuronide beta-glucuronidase
   H2O + Misonidazole Glucuronide => D-glucuronate + Misonidazole  (cytosol)
   Genes: 765122.3.824_56.peg

108. Morphine 3-Glucuronide beta-glucuronidase
   H2O + Morphine 3-Glucuronide => D-glucuronate + H+ + Morphine  (cytosol)
   Genes: 765122.3.824_56.peg

109. Morphine 6-Glucuronide beta-glucuronidase
   H2O + Morphine 6-Glucuronide => D-glucuronate + H+ + Morphine  (cytosol)
   Genes: 765122.3.824_56.peg

110. Metronidazole Beta-D-Glucuronide beta-glucuronidase
   H2O + Metronidazole Beta-D-Glucuronide => D-glucuronate + Metronidazole  (cytosol)
   Genes: 765122.3.824_56.peg

111. Nisoldipine (M5) Glucuronide beta-glucuronidase
   H2O + Nisoldipine (M5) Glucuronide => D-glucuronate + H+ + Nisoldipine (M5)  (cytosol)
   Genes: 765122.3.824_56.peg

112. Norverapamil Glucuronide beta-glucuronidase
   H2O + H+ + Norverapamil Glucuronide => D-glucuronate + Norverapamil  (cytosol)
   Genes: 765122.3.824_56.peg

113. N-Hydroxylated Phenacetin Glucuronide beta-glucuronidase
   N-Hydroxylated Phenacetin Glucuronide + H2O => N-Hydroxylated Phenacetin + D-glucuronate  (cytosol)
   Genes: 765122.3.824_56.peg

114. O-Desmethylepigalantamine Glucuronide beta-glucuronidase
   H2O + O-Desmethylepigalantamine Glucuronide => D-glucuronate + O-Desmethylepigalantamine  (cytosol)
   Genes: 765122.3.824_56.peg

115. O-Desmethylgalantamine Glucuronide beta-glucuronidase
   H2O + O-Desmethylgalantamine Glucuronide => D-glucuronate + O-Desmethylgalantamine  (cytosol)
   Genes: 765122.3.824_56.peg

116. Etravarine Monohydroxylated Glucuronide (M7) beta-glucuronidase
   H2O + Etravarine Monohydroxylated Glucuronide (M7) => D-glucuronate + H+ + Etravarine Monohydroxylated (M1, M2, M3)  (cytosol)
   Genes: 765122.3.824_56.peg

117. Phenobarbital O-Glucuronide beta-glucuronidase
   H2O + Phenobarbital O-Glucuronide => D-glucuronate + P-Hydroxyphenobarbital  (cytosol)
   Genes: 765122.3.824_56.peg

118. 3-(3-Hydroxyphenyl)Propionate Glucuronide beta-glucuronidase
   H2O + 3-(3-Hydroxyphenyl)Propionate Glucuronide => D-glucuronate + p-hydroxyphenylpropionic acid  (cytosol)
   Genes: 765122.3.824_56.peg

119. Phenacetin Glucuronide beta-glucuronidase
   H2O + Phenacetin Glucuronide => N-Hydroxylated Phenacetin + D-glucuronate  (cytosol)
   Genes: 765122.3.824_56.peg

120. Probenecid Acyl Beta-D-Glucuronide beta-glucuronidase
   H2O + Probenecid Acyl Beta-D-Glucuronide => D-glucuronate + H+ + Probenecid  (cytosol)
   Genes: 765122.3.824_56.peg

121. Prontosil Glucuronide beta-glucuronidase
   H2O + Prontosil Glucuronide => D-glucuronate + Prontosil  (cytosol)
   Genes: 765122.3.824_56.peg

122. Propranolol Glucuronide beta-glucuronidase
   H2O + Propranolol Glucuronide => D-glucuronate + Propranolol  (cytosol)
   Genes: 765122.3.824_56.peg

123. Paroxetine Mii Glucuronide beta-glucuronidase
   H2O + Paroxetine Mii Glucuronide => D-glucuronate + H+ + Paroxetine Mii  (cytosol)
   Genes: 765122.3.824_56.peg

124. Paroxetine Mi Glucuronide beta-glucuronidase
   H2O + Paroxetine Mi Glucuronide => D-glucuronate + H+ + Paroxetine Mi  (cytosol)
   Genes: 765122.3.824_56.peg

125. pitavastatin-glucuronide beta-glucuronidase
   2 H2O + pitavastatin-glucuronide => 2 D-glucuronate + 2 H+ + pitavastatin  (cytosol)
   Genes: 765122.3.824_56.peg

126. pravastatin glucuronide beta-glucuronidase
   H2O + pravastatin glucuronide => D-glucuronate + pravastatin  (cytosol)
   Genes: 765122.3.824_56.peg

127. Lactam N-Glucuronide Of R406 beta-glucuronidase
   H2O + Lactam N-Glucuronide Of R406 => D-glucuronate + H+ + R406  (cytosol)
   Genes: 765122.3.824_56.peg

128. Glucuronide R529 beta-glucuronidase
   H2O + Glucuronide R529 => D-glucuronate + H+ + R529  (cytosol)
   Genes: 765122.3.824_56.peg

129. Regorafenib-glucuronide beta-glucuronidase
   H2O + regorafenib-N-ß-glucuronide => D-glucuronate + H+ + Regorafenib  (cytosol)
   Genes: 765122.3.824_56.peg

130. Repaglinide Acyl-Beta-D-Glucuronide beta-glucuronidase
   H2O + Repaglinide Acyl-Beta-D-Glucuronide => D-glucuronate + H+ + Repaglinide  (cytosol)
   Genes: 765122.3.824_56.peg

131. SKF 104557 Carbamyl Glucuronide beta-glucuronidase
   H2O + SKF 104557 Carbamyl Glucuronide => CO2 + D-glucuronate + H+ + SKF 104557 (N-Despropyl Ropinirole)  (cytosol)
   Genes: 765122.3.824_56.peg

132. SKF 96990 Glucuronide beta-glucuronidase
   H2O + SKF 96990 Glucuronide => D-glucuronate + SKF 96990  (cytosol)
   Genes: 765122.3.824_56.peg

133. SKF 89124 Glucuronide beta-glucuronidase
   H2O + SKF 89124 Glucuronide => D-glucuronate + Hydroxy Ropinirole  (cytosol)
   Genes: 765122.3.824_56.peg

134. rosuvastatin-glucuronide beta-glucuronidase
   2 H2O + rosuvastatin-glucuronide => 2 D-glucuronate + 2 H+ + rosuvastatin  (cytosol)
   Genes: 765122.3.824_56.peg

135. R-6-Hydroxywarfarin Glucuronate beta-glucuronidase
   R-6-Hydroxywarfarin Glucuronate + H2O => R-6-Hydroxywarfarin + D-glucuronate + 2 H+  (cytosol)
   Genes: 765122.3.824_56.peg

136. R-7-Hydroxy Warfarin Glucuronate beta-glucuronidase
   R-7-Hydroxy Warfarin Glucuronate + H2O => R-7-Hydroxywarfarin + D-glucuronate + 2 H+  (cytosol)
   Genes: 765122.3.824_56.peg

137. R-8-Hydroxywarfarin Glucuronate beta-glucuronidase
   R-8-Hydroxywarfarin Glucuronate + H2O => R-8-Hydroxywarfarin + D-glucuronate + 2 H+  (cytosol)
   Genes: 765122.3.824_56.peg

138. SCH 488128 beta-glucuronidase
   H2O + SCH 488128 => Ezetimibe + D-glucuronate  (cytosol)
   Genes: 765122.3.824_56.peg

139. SCH 57871 Glucuronide beta-glucuronidase
   H2O + SCH 57871 Glucuronide => D-glucuronate + SCH 57871  (cytosol)
   Genes: 765122.3.824_56.peg

140. Nw 1689 Acyl Glucuronide beta-glucuronidase
   H2O + Nw 1689 Acyl Glucuronide => D-glucuronate + H+ + Nw 1689 (N-Dealkylated Safinamide)  (cytosol)
   Genes: 765122.3.824_56.peg

141. Sulfathiazole Glucuronide beta-glucuronidase
   H2O + Sulfathiazole Glucuronide => D-glucuronate + Sulfathiazole  (cytosol)
   Genes: 765122.3.824_56.peg

142. simvastatin-acyl-glucuronide beta-glucuronidase
   H2O + simvastatin-acyl-glucuronide => D-glucuronate + H+ + simvastatin dihydroxy acid form  (cytosol)
   Genes: 765122.3.824_56.peg

143. 2-Sulfamoylacetylphenol Glucuronide beta-glucuronidase
   H2O + 2-Sulfamoylacetylphenol Glucuronide => D-glucuronate + H+ + 2-Sulfamoylacetylphenol  (cytosol)
   Genes: 765122.3.824_56.peg

144. SN38 glucuronide beta-glucuronidase
   H2O + SN38 glucuronide => D-glucuronate + H+ + SN-38  (cytosol)
   Genes: 765122.3.824_56.peg

145. Sulfinpyrazone Glucuronide beta-glucuronidase
   H2O + Sulfinpyrazone Glucuronide => D-glucuronate + Sulfinpyrazone  (cytosol)
   Genes: 765122.3.824_56.peg

146. Sulfinpyrazone Sulfone Glucuronide beta-glucuronidase
   H2O + Sulfinpyrazone Sulfone Glucuronide => D-glucuronate + Sulfinpyrazone Sulfone  (cytosol)
   Genes: 765122.3.824_56.peg

147. Sitagliptin M3 (Ether Glucuronide Conjugate Of A Hydroxylated Derivative) beta-glucuronidase
   H2O + Sitagliptin M3 (Ether Glucuronide Conjugate Of A Hydroxylated Derivative) => D-glucuronate + Sitagliptin  (cytosol)
   Genes: 765122.3.824_56.peg

148. Sitagliptin M4 (N-Carbomyl Glucuronide Conjugate) beta-glucuronidase
   H2O + H+ + Sitagliptin M4 (N-Carbomyl Glucuronide Conjugate) => CO2 + D-glucuronate + Sitagliptin  (cytosol)
   Genes: 765122.3.824_56.peg

149. S-4-Hydroxywarfarin Glucuronate beta-glucuronidase
   S-4-Hydroxywarfarin Glucuronate + H2O => S-4-Hydroxywarfarin + D-glucuronate + 2 H+  (cytosol)
   Genes: 765122.3.824_56.peg

150. S-6-Hydroxywarfarin Glucuronate beta-glucuronidase
   S-6-Hydroxywarfarin Glucuronate + H2O => S-6-Hydroxywarfarin + D-glucuronate + 2 H+  (cytosol)
   Genes: 765122.3.824_56.peg

151. N-(2-Methyl-3-Chlorophenyl)-Anthranilic Acid beta-glucuronidase
   H2O + N-(2-Methyl-3-Chlorophenyl)-Anthranilic Acid => D-glucuronate + H+ + Tolfenamic Acid  (cytosol)
   Genes: 765122.3.824_56.peg

152. Troglitazone Glucuronide beta-glucuronidase
   H2O + Troglitazone Glucuronide => D-glucuronate + Troglitazone  (cytosol)
   Genes: 765122.3.824_56.peg

153. N-(2-Hydroxymethyl-3-Chlorophenyl)-Anthranilic Acid beta-glucuronidase
   H2O + N-(2-Hydroxymethyl-3-Chlorophenyl)-Anthranilic Acid => D-glucuronate + H+ + Tolfenamic Acid 2  (cytosol)
   Genes: 765122.3.824_56.peg

154. N-(2-Hydroxymethyl-3-Chloro-4-Hydroxyphenyl)-Anthranilic Acid beta-glucuronidase
   H2O + N-(2-Hydroxymethyl-3-Chloro-4-Hydroxyphenyl)-Anthranilic Acid => D-glucuronate + H+ + Tolfenamic Acid 2A  (cytosol)
   Genes: 765122.3.824_56.peg

155. N-(2-Formyl-3-Chlorophenyl) Anthranilic Acid beta-glucuronidase
   H2O + N-(2-Formyl-3-Chlorophenyl) Anthranilic Acid => D-glucuronate + H+ + Tolfenamic Acid 3  (cytosol)
   Genes: 765122.3.824_56.peg

156. Tolfenamic Acid M4A beta-glucuronidase
   H2O + Tolfenamic Acid M4A => D-glucuronate + H+ + Tolfenamic Acid 1A  (cytosol)
   Genes: 765122.3.824_56.peg

157. N-(2-Methyl-3- Chloro-4-Hydroxyphenyl)-Anthranilic Acid beta-glucuronidase
   H2O + N-(2-Methyl-3- Chloro-4-Hydroxyphenyl)-Anthranilic Acid => D-glucuronate + H+ + Tolfenamic Acid 1A  (cytosol)
   Genes: 765122.3.824_56.peg

158. Tolfenamic Acid M5A beta-glucuronidase
   H2O + Tolfenamic Acid M5A => D-glucuronate + Tolfenamic Acid 1B  (cytosol)
   Genes: 765122.3.824_56.peg

159. Tolfenamic Acid M5B beta-glucuronidase
   H2O + Tolfenamic Acid M5B => D-glucuronate + N-(2-Methyl-3-Chloro-5-Hydroxyphenyl)-Anthranilic Acid  (cytosol)
   Genes: 765122.3.824_56.peg

160. N-(2-Methyl-3-Chloro-5-Hydroxyphenyl)-Anthranilic Acid beta-glucuronidase
   H2O + N-(2-Methyl-3-Chloro-5-Hydroxyphenyl)-Anthranilic Acid => D-glucuronate + H+ + Tolfenamic Acid 1B  (cytosol)
   Genes: 765122.3.824_56.peg

161. N-(2-Carboxy-3-Chlorophenyl)-Anthranilic Acid beta-glucuronidase
   H2O + N-(2-Carboxy-3-Chlorophenyl)-Anthranilic Acid => D-glucuronate + H+ + Tolfenamic Acid 4  (cytosol)
   Genes: 765122.3.824_56.peg

162. N-(2-Methyl-3-Chloro-4-Metoxyphenyl)-Anthranilic Acid beta-glucuronidase
   H2O + N-(2-Methyl-3-Chloro-4-Metoxyphenyl)-Anthranilic Acid => D-glucuronate + H+ + Tolfenamic Acid 1X  (cytosol)
   Genes: 765122.3.824_56.peg

163. Telmisartan Glucuronide beta-glucuronidase
   H2O + Telmisartan Glucuronide => D-glucuronate + H+ + Telmisartan  (cytosol)
   Genes: 765122.3.824_56.peg

164. Tolcapone N-Acetyl Amino Glucuronide beta-glucuronidase
   H2O + Tolcapone N-Acetyl Amino Glucuronide => D-glucuronate + Tolcapone N-Acetyl Amino Metabolite  (cytosol)
   Genes: 765122.3.824_56.peg

165. Tolcapone Amine Glucuronide beta-glucuronidase
   H2O + Tolcapone Amine Glucuronide => D-glucuronate + Tolcapone Amine Derivative  (cytosol)
   Genes: 765122.3.824_56.peg

166. Tolcapone 3-Beta-D-Glucuronide beta-glucuronidase
   H2O + Tolcapone 3-Beta-D-Glucuronide => D-glucuronate + Tolcapone  (cytosol)
   Genes: 765122.3.824_56.peg

167. Tempol 1-O-Glucuronide And 4-O-Glucoside beta-glucuronidase
   H2O + Tempol 1-O-Glucuronide And 4-O-Glucoside => D-glucuronate + H+ + Tempol 4-O-Glucoside  (cytosol)
   Genes: 765122.3.824_56.peg

168. Tempol 4-O-Glucuronide beta-glucuronidase
   H2O + Tempol 4-O-Glucuronide => D-glucuronate + H+ + Tempol Hydroxylamine  (cytosol)
   Genes: 765122.3.824_56.peg

169. thiomethyl-sulphoxide-acetaminophen-glucuronide beta-glucuronidase
   H2O + thiomethyl-sulphoxide-acetaminophen-glucuronide => D-glucuronate + thiomethyl-sulphoxide-conjugate-acetaminophen  (cytosol)
   Genes: 765122.3.824_56.peg

170. Eltrombopag M3 (Glucuronide Conjugate) beta-glucuronidase
   2 S-Adenosyl-L-homocysteine + Eltrombopag M3 (Glucuronide Conjugate) + 4 H+ + 2 NADH => 2 S-Adenosyl-L-methionine + D-glucuronate + 2 NAD+ + Sb-611855 (Intermediate Of M3)  (cytosol)
   Genes: 765122.3.824_56.peg

171. glucuronide-conjugate of 3-methoxy-acetaminophen beta-glucuronidase
   S-Adenosyl-L-methionine + glucuronide-conjugate of 3-methoxy-acetaminophen + H2O => 3-methoxy-acetaminophen + S-Adenosyl-L-homocysteine + D-glucuronate + H+  (cytosol)
   Genes: 765122.3.824_56.peg